pyruvate fermentation to butanol I in Coprobacillus cateniformis
Subsystem of Generated by homology with MetaCyc database (JunGeng/Microbiota-D3), a genome-scale metabolic model of Coprobacillus cateniformis. It holds 3 reactions and 3 genes.

reaction | equation | compartment | EC | gene rule | PMID
butanol dehydrogenase;butyraldehyde reductase | butan-1-ol + NAD+ <=> butan-1-al + NADH + H+ | system | - | HMPREF0273_RS0107370 [WP_008787386.1] | -
pyruvate synthase;pyruvate:ferredoxin oxidoreductase;pyruvate ferredoxin oxidoreductase;pyruvate-ferredoxin oxidoreductase | CoA + 2 Oxidized-ferredoxins + pyruvate <=> acetyl-CoA + CO2 + H+ + 2 Reduced-ferredoxins | system | 1.2.7.1 | WP_117768902.1 | -
(S)-3-hydroxybutyryl-CoA dehydrogenase;hydroxybutyryl-coA dehydrogenase;(S)-3-hydroxybutanoyl-CoA dehydrogeanse | NAD+ + (S)-3-hydroxybutanoyl-CoA <=> acetoacetyl-CoA + NADH + H+ | system | 1.1.1.35 | HMPREF0273_RS0110580 [WP_008789079.1] | -

Genes: HMPREF0273_RS0107370, WP_117768902.1, HMPREF0273_RS0110580